KBase model GCF_000731315.1: Glycerolipid metabolism
Organism: Neorhizobium galegae bv. orientalis str. HAMBI 540
4 reactions and 22 genes.
The model file names no subsystems; reactions are grouped by the subsystem or pathway that their identifiers have in BiGG, VMH, KEGG or MetaCyc, so a group may be only a fragment of its pathway.

1. glycerol:NAD+ 2-oxidoreductase, EC 1.1.1.6
   NAD + Glycerol ⇌ NADH + H+ + Glycerone  (cytosol)
   Genes: RG540_RS23515

2. ATP:glycerol 3-phosphotransferase, EC 2.7.1.30
   ATP + Glycerol ⇌ ADP + H+ + Glycerol-3-phosphate  (cytosol)
   Genes: glpK [RG540_RS13035]

3. Glycerol:NAD+ oxidoreductase, EC 1.1.1.-, 1.1.1.1, 1.1.1.21
   NAD + Glycerol ⇌ NADH + H+ + D-Glyceraldehyde  (cytosol)
   Genes: RG540_RS23490 and RG540_RS10970 and RG540_RS19135 and RG540_RS29605 and adhP [RG540_RS01410] and RG540_RS09965 and RG540_RS10640 and RG540_RS10380 and RG540_RS26255 and RG540_RS12100

4. D-Glyceraldehyde:NAD+ oxidoreductase, EC 1.2.1.3
   H2O + NAD + D-Glyceraldehyde → NADH + 2 H+ + Glycerate  (cytosol)
   Genes: RG540_RS09570 and adh [RG540_RS29700] and RG540_RS13320 and RG540_RS14135 and RG540_RS00445 and RG540_RS28765 and RG540_RS11185 and RG540_RS10975 and RG540_RS26695 and RG540_RS23415